Fatty acid biosynthesis in an organism or community that the file does not name
Subsystem of bin14.mdl (vicru93/Community-scale-metabolic-modelling-in-AD), a genome-scale metabolic model of an organism or community that the file does not name. It holds 35 reactions and 20 genes.
The model file names no subsystems; reactions are grouped by the subsystem or pathway that their identifiers have in BiGG, VMH, KEGG or MetaCyc, so a group may be only a fragment of its pathway.

reaction | equation | compartment | EC | gene rule | PMID
rxn05334_c0: (3R)-3-Hydroxybutanoyl-[acyl-carrier-protein] hydro-lyase | (R)-3-Hydroxyoctanoyl-[acyl-carrier protein] ⇌ H2O + (2E)-Octenoyl-[acp] | cytosol | 4.2.1.58, 2.3.1.85, 4.2.1.61, 2.3.1.86, 4.2.1.59 | Caproiciproducens_faecalis.CDS.314 and Caproiciproducens_faecalis.CDS.314_mRNA | -
rxn05325_c0: Octanoyl-[acyl-carrier protein]:malonyl-CoA C-acyltransferase(decarboxylating, oxoacyl- and enoyl-reducing) | NADH + H+ + (2E)-Octenoyl-[acp] → NAD + Octanoyl-ACP | cytosol | 2.3.1.86, 1.3.1.9 | Caproiciproducens_faecalis.CDS.813 | -
rxn05343_c0: Octanoyl-[acyl-carrier protein]:malonyl-[acyl-carrier-protein] C-acyltransferase (decarboxylating) | Octanoyl-ACP + Malonyl-acyl-carrierprotein- → CO2 + 3-oxodecanoyl-acp + ACP | cytosol | 2.3.1.85, 2.3.1.179, 2.3.1.86, 2.3.1.180, 2.3.1.41 | (Caproiciproducens_faecalis.CDS.812 and Caproiciproducens_faecalis.CDS.812_mRNA) or (Caproiciproducens_faecalis.CDS.312_mRNA and Caproiciproducens_faecalis.CDS.312) | -
rxn05338_c0: (3R)-3-Hydroxydecanoyl-[acyl-carrier-protein]:NADP+ oxidoreductase | NADP + (R)-3-Hydroxydecanoyl-[acyl-carrier protein] ⇌ NADPH + H+ + 3-oxodecanoyl-acp | cytosol | 2.3.1.86, 1.1.1.100, 2.3.1.85 | Caproiciproducens_faecalis.CDS.815 | -
rxn05458_c0: [Acyl-carrier-protein] acetyltransferase | CoA + H+ + hexadecanoyl-acp ⇌ Palmitoyl-CoA + ACP | cytosol | - | Caproiciproducens_faecalis.CDS.814_mRNA and Caproiciproducens_faecalis.CDS.814 | -
rxn05465_c0: Malonyl-CoA:[acyl-carrier-protein] S-malonyltransferase | H+ + Malonyl-CoA + ACP ⇌ CoA + Malonyl-acyl-carrierprotein- | cytosol | 2.3.1.86, 2.3.1.85, 2.3.1.39 | Caproiciproducens_faecalis.CDS.814_mRNA and Caproiciproducens_faecalis.CDS.1045_mRNA and Caproiciproducens_faecalis.CDS.814 and Caproiciproducens_faecalis.CDS.1045 | -
rxn05346_c0: butyryl-[acyl-carrier protein]:malonyl-[acyl-carrier-protein] C-acyltransferase (decarboxylating) | Butyryl-ACP + Malonyl-acyl-carrierprotein- → CO2 + 3-Oxohexanoyl-[acp] + ACP | cytosol | 2.3.1.85, 2.3.1.179, 2.3.1.86, 2.3.1.180, 2.3.1.41 | (Caproiciproducens_faecalis.CDS.812 and Caproiciproducens_faecalis.CDS.812_mRNA) or (Caproiciproducens_faecalis.CDS.312_mRNA and Caproiciproducens_faecalis.CDS.312) | -
rxn05337_c0: (3R)-3-Hydroxyhexanoyl-[acyl-carrier-protein]:NADP+ oxidoreductase | NADP + D-3-Hydroxyhexanoyl-[acp] ⇌ NADPH + 3-Oxohexanoyl-[acp] | cytosol | 2.3.1.86, 1.1.1.100, 2.3.1.85 | Caproiciproducens_faecalis.CDS.815 | -
rxn05349_c0: acetyl-CoA:[acyl-carrier-protein] S-acetyltransferase | Acetyl-CoA + ACP ⇌ CoA + Acetyl-ACP | cytosol | 2.3.1.85, 2.3.1.179, 2.3.1.38, 2.3.1.86, 2.3.1.180 | Caproiciproducens_faecalis.CDS.1045_mRNA and Caproiciproducens_faecalis.CDS.1045 | -
rxn05347_c0: Acyl-[acyl-carrier-protein]:malonyl-[acyl-carrier-protein] C-acyltransferase (decarboxylating) | Malonyl-acyl-carrierprotein- + Acetyl-ACP → CO2 + Acetoacetyl-ACP + ACP | cytosol | 2.3.1.85, 2.3.1.179, 2.3.1.86, 2.3.1.180, 2.3.1.41 | (Caproiciproducens_faecalis.CDS.812 and Caproiciproducens_faecalis.CDS.812_mRNA) or (Caproiciproducens_faecalis.CDS.312_mRNA and Caproiciproducens_faecalis.CDS.312) | -
rxn05339_c0: (3R)-3-Hydroxybutanoyl-[acyl-carrier protein]:NADP+ oxidoreductase | NADP + (R)-3-Hydroxybutanoyl-[acyl-carrier protein] ⇌ NADPH + Acetoacetyl-ACP | cytosol | 2.3.1.86, 1.1.1.100, 2.3.1.85 | Caproiciproducens_faecalis.CDS.815 | -
rxn05350_c0: hexanoyl-[acyl-carrier protein]:malonyl-[acyl-carrier-protein] C-acyltransferase (decarboxylating) | H+ + Hexanoyl-ACP + Malonyl-acyl-carrierprotein- → CO2 + 3-oxooctanoyl-acp + ACP | cytosol | 2.3.1.85, 2.3.1.179, 2.3.1.86, 2.3.1.180, 2.3.1.41 | (Caproiciproducens_faecalis.CDS.812 and Caproiciproducens_faecalis.CDS.812_mRNA) or (Caproiciproducens_faecalis.CDS.312_mRNA and Caproiciproducens_faecalis.CDS.312) | -
rxn05341_c0: (3R)-3-Hydroxyoctanoyl-[acyl-carrier-protein]:NADP+ oxidoreductase | NADP + (R)-3-Hydroxyoctanoyl-[acyl-carrier protein] ⇌ NADPH + H+ + 3-oxooctanoyl-acp | cytosol | 2.3.1.86, 1.1.1.100, 2.3.1.85 | Caproiciproducens_faecalis.CDS.815 | -
rxn08766_c0: FabH | Acetyl-CoA + Malonyl-acyl-carrierprotein- → CoA + CO2 + Acetoacetyl-ACP | cytosol | 2.3.1.180 | Caproiciproducens_faecalis.CDS.812 | -
rxn05348_c0: Decanoyl-[acyl-carrier protein]:malonyl-[acyl-carrier-protein] C-acyltransferase (decarboxylating) | Decanoyl-ACP + Malonyl-acyl-carrierprotein- → CO2 + 3-oxododecanoyl-acp + ACP | cytosol | 2.3.1.85, 2.3.1.179, 2.3.1.86, 2.3.1.180, 2.3.1.41 | (Caproiciproducens_faecalis.CDS.812 and Caproiciproducens_faecalis.CDS.812_mRNA) or (Caproiciproducens_faecalis.CDS.312_mRNA and Caproiciproducens_faecalis.CDS.312) | -
rxn05340_c0: (3R)-3-Hydroxydodecanoyl-[acyl-carrier-protein]:NADP+ oxidoreductase | NADP + D-3-Hydroxydodecanoyl-[acp] ⇌ NADPH + 3-oxododecanoyl-acp | cytosol | 2.3.1.86, 1.1.1.100, 2.3.1.85 | Caproiciproducens_faecalis.CDS.815 | -
rxn05345_c0: dodecanoyl-[acyl-carrier-protein]:malonyl-[acyl-carrier-protein] C-acyltransferase (decarboxylating) | Dodecanoyl-ACP + Malonyl-acyl-carrierprotein- → CO2 + 3-oxotetradecanoyl-acp + ACP | cytosol | 2.3.1.85, 2.3.1.179, 2.3.1.86, 2.3.1.180, 2.3.1.41 | (Caproiciproducens_faecalis.CDS.812 and Caproiciproducens_faecalis.CDS.812_mRNA) or (Caproiciproducens_faecalis.CDS.312_mRNA and Caproiciproducens_faecalis.CDS.312) | -
rxn05342_c0: (3R)-3-Hydroxytetradecanoyl-[acyl-carrier-protein]:NADP+ oxidoreductase | NADP + HMA ⇌ NADPH + 3-oxotetradecanoyl-acp | cytosol | 2.3.1.86, 1.1.1.100, 2.3.1.85 | Caproiciproducens_faecalis.CDS.815 | -
rxn05344_c0: Tetradecanoyl-[acyl-carrier protein]:malonyl-[acyl-carrier-protein] C-acyltransferase (decarboxylating) | Myristoyl-ACP + Malonyl-acyl-carrierprotein- → CO2 + 3-oxohexadecanoyl-acp + ACP | cytosol | 2.3.1.85, 2.3.1.179, 2.3.1.86, 2.3.1.180, 2.3.1.41 | (Caproiciproducens_faecalis.CDS.812 and Caproiciproducens_faecalis.CDS.812_mRNA) or (Caproiciproducens_faecalis.CDS.312_mRNA and Caproiciproducens_faecalis.CDS.312) | -
rxn05336_c0: (3R)-3-Hydroxypalmitoyl-[acyl-carrier-protein]:NADP+ oxidoreductase | NADP + R-3-hydroxypalmitoyl-acyl-carrierprotein- ⇌ NADPH + 3-oxohexadecanoyl-acp | cytosol | 2.3.1.86, 1.1.1.100, 2.3.1.85 | Caproiciproducens_faecalis.CDS.815 | -
rxn06672_c0: biotin-carboxyl-carrier-protein:carbon-dioxide ligase (ADP-forming) | ATP + H2CO3 + Holo-[carboxylase] → ADP + Phosphate + H+ + Carboxybiotin-carboxyl-carrier protein | cytosol | 6.3.4.14 | Caproiciproducens_faecalis.CDS.313 and Caproiciproducens_faecalis.CDS.315_mRNA and Caproiciproducens_faecalis.CDS.313_mRNA and Caproiciproducens_faecalis.CDS.3145 and Caproiciproducens_faecalis.CDS.315 | -
rxn05329_c0: (3R)-3-Hydroxybutanoyl-[acyl-carrier-protein] hydro-lyase | (R)-3-Hydroxybutanoyl-[acyl-carrier protein] ⇌ H2O + But-2-enoyl-[acyl-carrier protein] | cytosol | 4.2.1.58 | Caproiciproducens_faecalis.CDS.314 and Caproiciproducens_faecalis.CDS.314_mRNA | -
rxn05322_c0: Butyryl-[acyl-carrier protein]:malonyl-CoA C-acyltransferase(decarboxylating, oxoacyl- and enoyl-reducing) | NADH + 2 H+ + But-2-enoyl-[acyl-carrier protein] → NAD + Butyryl-ACP | cytosol | 2.3.1.86, 1.3.1.9 | Caproiciproducens_faecalis.CDS.813 | -
rxn05335_c0: (3R)-3-Hydroxypalmitoyl-[acyl-carrier-protein] hydro-lyase | HMA ⇌ H2O + (2E)-Tetradecenoyl-[acp] | cytosol | 2.3.1.86, 4.2.1.59, 2.3.1.85, 4.2.1.61 | Caproiciproducens_faecalis.CDS.314 and Caproiciproducens_faecalis.CDS.314_mRNA | -
rxn05323_c0: Tetradecanoyl-[acyl-carrier protein]:malonyl-CoA C-acyltransferase(decarboxylating, oxoacyl- and enoyl-reducing) | NADH + 2 H+ + (2E)-Tetradecenoyl-[acp] → NAD + Myristoyl-ACP | cytosol | 2.3.1.86, 1.3.1.9 | Caproiciproducens_faecalis.CDS.813 | -
rxn05330_c0: (3R)-3-Hydroxybutanoyl-[acyl-carrier-protein] hydro-lyase | D-3-Hydroxyhexanoyl-[acp] ⇌ H2O + (2E)-Hexenoyl-[acp] | cytosol | 4.2.1.58, 2.3.1.86, 4.2.1.59, 2.3.1.85 | Caproiciproducens_faecalis.CDS.314 and Caproiciproducens_faecalis.CDS.314_mRNA | -
rxn05326_c0: Hexanoyl-[acyl-carrier protein]:malonyl-CoA C-acyltransferase(decarboxylating, oxoacyl- and enoyl-reducing) | NADH + H+ + (2E)-Hexenoyl-[acp] → NAD + Hexanoyl-ACP | cytosol | 2.3.1.86, 1.3.1.9 | Caproiciproducens_faecalis.CDS.813 | -
rxn05331_c0: (3R)-3-Hydroxybutanoyl-[acyl-carrier-protein] hydro-lyase | D-3-Hydroxydodecanoyl-[acp] ⇌ H2O + (2E)-Dodecenoyl-[acp] | cytosol | 4.2.1.58, 2.3.1.85, 4.2.1.61, 2.3.1.86, 4.2.1.59, 4.2.1.60 | Caproiciproducens_faecalis.CDS.314 and Caproiciproducens_faecalis.CDS.314_mRNA | -
rxn05324_c0: Dodecanoyl-[acyl-carrier protein]:malonyl-CoA C-acyltransferase(decarboxylating, oxoacyl- and enoyl-reducing) | NADH + 2 H+ + (2E)-Dodecenoyl-[acp] → NAD + Dodecanoyl-ACP | cytosol | 2.3.1.86, 1.3.1.9 | Caproiciproducens_faecalis.CDS.813 | -
rxn00533_c0: Acetyl-CoA:carbon-dioxide ligase (ADP-forming) | ATP + Acetyl-CoA + H2CO3 → ADP + Phosphate + H+ + Malonyl-CoA | cytosol | 6.4.1.2 | (Caproiciproducens_faecalis.CDS.721 and Caproiciproducens_faecalis.CDS.721_mRNA and Caproiciproducens_faecalis.CDS.257) or Caproiciproducens_faecalis.CDS.257 | -
rxn05332_c0: (3R)-3-Hydroxypalmitoyl-[acyl-carrier-protein] hydro-lyase | R-3-hydroxypalmitoyl-acyl-carrierprotein- ⇌ H2O + (2E)-Hexadecenoyl-[acp] | cytosol | 2.3.1.86, 2.3.1.85, 4.2.1.61 | Caproiciproducens_faecalis.CDS.314 and Caproiciproducens_faecalis.CDS.314_mRNA | -
rxn05328_c0: Hexadecanoyl-[acyl-carrier protein]:malonyl-CoA C-acyltransferase(decarboxylating, oxoacyl- and enoyl-reducing) | NADH + H+ + (2E)-Hexadecenoyl-[acp] → NAD + hexadecanoyl-acp | cytosol | 2.3.1.86, 1.3.1.9 | Caproiciproducens_faecalis.CDS.813 | -
rxn06033_c0: Oleoyl-[acyl-carrier-protein] hydrolase | H2O + hexadecanoyl-acp → Palmitate + ACP | cytosol | 2.3.1.85, 3.1.2.14 | - | -
rxn05333_c0: (3R)-3-Hydroxybutanoyl-[acyl-carrier-protein] hydro-lyase | (R)-3-Hydroxydecanoyl-[acyl-carrier protein] ⇌ H2O + H+ + (2E)-Decenoyl-[acp] | cytosol | 4.2.1.58, 2.3.1.85, 4.2.1.61, 2.3.1.86, 4.2.1.60 | Caproiciproducens_faecalis.CDS.314 and Caproiciproducens_faecalis.CDS.314_mRNA | -
rxn05327_c0: Decanoyl-[acyl-carrier protein]:malonyl-CoA C-acyltransferase(decarboxylating, oxoacyl- and enoyl-reducing) | NADH + 2 H+ + (2E)-Decenoyl-[acp] → NAD + Decanoyl-ACP | cytosol | 2.3.1.86, 1.3.1.9 | Caproiciproducens_faecalis.CDS.813 | -